Alanine, aspartate and glutamate metabolism in Clostridium perfringens ATCC 13124
Subsystem of KBase model GCF_000013285.1, a genome-scale metabolic model of Clostridium perfringens ATCC 13124. It holds 14 reactions and 18 genes.
The model file names no subsystems; reactions are grouped by the subsystem or pathway that their identifiers have in BiGG, VMH, KEGG or MetaCyc, so a group may be only a fragment of its pathway.

- H2O + O2 + L-Aspartate -> NH3 + H2O2 + Oxaloacetate in the cytosol. L-Aspartic acid:oxygen oxidoreductase (deaminating) (EC 1.4.3.16, 1.4.3.2), encoded by CPF_RS01925. KEGG R00357.
- 2-Oxoglutarate + L-Aspartate <-> L-Glutamate + Oxaloacetate in the cytosol. L-Aspartate:2-oxoglutarate aminotransferase (EC 2.6.1.1), encoded by CPF_RS10770 and CPF_RS09345 and CPF_RS01800. KEGG R00355.
- L-Glutamine + D-fructose-6-phosphate <-> L-Glutamate + D-Glucosamine phosphate in the cytosol. L-glutamine:D-fructose-6-phosphate isomerase (deaminating) (EC 2.6.1.16), encoded by CPF_RS12865. KEGG R00768.
- ATP + NH3 + L-Glutamate -> ADP + Phosphate + L-Glutamine + H+ in the cytosol. L-Glutamate:ammonia ligase (ADP-forming) (EC 6.3.1.2), encoded by CPF_RS14150. KEGG R00253.
- H2O + L-Glutamine -> NH3 + L-Glutamate in the cytosol. L-Glutamine amidohydrolase (EC 3.5.1.2, 3.5.1.38, 6.3.5.4), encoded by (CPF_RS02850 and CPF_RS10960) or CPF_RS06415. KEGG R00256.
- H2O + NADP + L-Glutamate <-> NADPH + NH3 + 2-Oxoglutarate + H+ in the cytosol. L-Glutamate:NADP+ oxidoreductase (deaminating) (EC 1.4.1.3, 1.4.1.4), encoded by CPF_RS08590. KEGG R00248.
- NADP + 2 L-Glutamate <-> NADPH + 2-Oxoglutarate + L-Glutamine + H+ in the cytosol. L-Glutamate:NADP+ oxidoreductase (transaminating) (EC 1.4.1.13), encoded by CPF_RS07120 and CPF_RS13570. KEGG R00114.
- L-Glutamate + H+ -> CO2 + GABA in the cytosol. L-glutamate 1-carboxy-lyase (4-aminobutanoate-forming) (EC 4.1.1.15), encoded by CPF_RS11275. KEGG R00261.
- L-Argininosuccinate <-> L-Arginine + Fumarate in the cytosol. 2-(Nomega-L-arginino)succinate arginine-lyase (fumarate-forming) (EC 4.3.2.1), encoded by CPF_RS03400. KEGG R01086.
- ATP + NH3 + L-Aspartate -> PPi + AMP + 2 H+ + L-Asparagine in the cytosol. L-Aspartate:ammonia ligase (AMP-forming) (EC 6.3.1.1, 6.3.5.4), encoded by CPF_RS10870. KEGG R00483.
- H2O + L-Asparagine -> NH3 + L-Aspartate in the cytosol. L-Asparagine amidohydrolase (EC 3.5.1.1, 3.5.1.38), encoded by CPF_RS09750. KEGG R00485.
- ATP + L-Aspartate + Citrulline <-> PPi + AMP + 2 H+ + L-Argininosuccinate in the cytosol. L-Citrulline:L-aspartate ligase (AMP-forming) (EC 6.3.4.5), encoded by CPF_RS03405. KEGG R01954.
- L-Alanine + Glyoxalate <-> Pyruvate + Glycine in the cytosol. L-Alanine:glyoxylate aminotransferase (EC 2.6.1.44), encoded by CPF_RS00315. KEGG R00369.
- NADH + NH3 + Pyruvate + H+ -> H2O + NAD + L-Alanine in the cytosol. L-Alanine:NAD+ oxidoreductase (deaminating) (EC 1.4.1.1), no gene assigned. KEGG R00396.